One subsystem of GCF_964246075.1 (pascalaldo/bigg_models_data), a genome-scale metabolic model of an organism or community that the file does not name: 7 reactions and 3 genes.
The model file names no subsystems; reactions are grouped by the subsystem or pathway that their identifiers have in BiGG, VMH, KEGG or MetaCyc, so a group may be only a fragment of its pathway.

1. CHOLINE-SULFATASE-RXN, EC 3.1.6.6
   Choline sulfate + H2O -> Choline + H+ + Sulfate  (cytosol)
   Genes: CLOINNGCF_964246075_04240
   Rhea 20820, 20821; KEGG R01028; MetaNetX MNXR96704

2. Carnitine 3 dehydrogenase
   L-Carnitine + NAD+ -> 3 dehydrocarnitine + H+ + NADH  (cytosol)

3. 3 oxoacid CoA transferase  Succinyl CoA dehydrocarnitine
   3 dehydrocarnitine + Succinyl-CoA -> 3 dehydrocarnitine coenzyme A + Succinate  (cytosol)

4. Glycine betaine CoA C acetyltransferase
   CoA + 3 dehydrocarnitine coenzyme A <-> Acetyl-CoA + Glycine betaine coenzyme A  (cytosol)
   Genes: CLOINNGCF_964246075_16880

5. Glycine betaine CoA thioesterase
   Glycine betaine coenzyme A + H2O -> CoA + Glycine betaine + H+  (cytosol)

6. Glycine betaine demethylase
   Glycine betaine + H2O + O2 -> N,N-Dimethylglycine + Formaldehyde + Hydrogen peroxide  (cytosol)
   Genes: CLOINNGCF_964246075_10650

7. Dimethylglycine dehydrogenase
   N,N-Dimethylglycine + H2O + NAD+ <-> Formaldehyde + H+ + NADH + Sarcosine  (cytosol)

Subsystem: Alternate Carbon and Nitrogen source, Amines and Polyamines Metabolism